Biosynthesis of amino acids - Terribacillus saccharophilus
KEGG pathway tap01230
Organism: Terribacillus saccharophilus (Prokaryotes > Bacteria > Bacilli > Terribacillus)
Projected from a reference pathway through KEGG orthologs, so not all of it need apply to this organism.
Class: Pathway map

[Valine/isoleucine biosynthesis, pyruvate => valine / 2-oxobutanoate => isoleucine (module M00019, complete in this genome)]
1) Pyruvate => (S)-2-Acetolactate. (S)-2-Acetolactate + CO2 <=> 2 Pyruvate (R00226, EC 2.2.1.6). Catalysed by acetolactate synthase I/II/III large subunit: GZ22_05950, GZ22_06540, GZ22_16700; acetolactate synthase I/III small subunit: GZ22_05945.
2) (S)-2-Acetolactate <=> 3-Hydroxy-3-methyl-2-oxobutanoic acid (R05071, EC 1.1.1.86). Catalysed by ketol-acid reductoisomerase: GZ22_05940.
3) 3-Hydroxy-3-methyl-2-oxobutanoic acid => (R)-2,3-Dihydroxy-3-methylbutanoate. (R)-2,3-Dihydroxy-3-methylbutanoate + NADP+ <=> 3-Hydroxy-3-methyl-2-oxobutanoic acid + NADPH + H+ (R04440, EC 1.1.1.86). Catalysed by ketol-acid reductoisomerase: GZ22_05940.
- Alternative to steps 2-3: (S)-2-Acetolactate => (R)-2,3-Dihydroxy-3-methylbutanoate. (R)-2,3-Dihydroxy-3-methylbutanoate + NADP+ <=> (S)-2-Acetolactate + NADPH + H+ (R04439, EC 1.1.1.86). Catalysed by ketol-acid reductoisomerase: GZ22_05940.
4) (R)-2,3-Dihydroxy-3-methylbutanoate => 3-Methyl-2-oxobutanoic acid. (R)-2,3-Dihydroxy-3-methylbutanoate <=> 3-Methyl-2-oxobutanoic acid + H2O (R04441, EC 4.2.1.9). Catalysed by dihydroxy-acid dehydratase: GZ22_05955.
5) 3-Methyl-2-oxobutanoic acid <=> L-Valine. L-Valine + 2-Oxoglutarate <=> 3-Methyl-2-oxobutanoic acid + L-Glutamate (R01214, EC 2.6.1.42). Catalysed by branched-chain amino acid aminotransferase: GZ22_07830.
6) New starting compound: 2-Oxobutanoate => (S)-2-Aceto-2-hydroxybutanoate. Pyruvate + 2-Oxobutanoate <=> (S)-2-Aceto-2-hydroxybutanoate + CO2 (R08648, EC 2.2.1.6). Catalysed by acetolactate synthase I/II/III large subunit: GZ22_05950, GZ22_06540, GZ22_16700; acetolactate synthase I/III small subunit: GZ22_05945.
7) (S)-2-Aceto-2-hydroxybutanoate <=> (R)-3-Hydroxy-3-methyl-2-oxopentanoate (R05069, EC 1.1.1.86). Catalysed by ketol-acid reductoisomerase: GZ22_05940.
8) (R)-3-Hydroxy-3-methyl-2-oxopentanoate => (R)-2,3-Dihydroxy-3-methylpentanoate. (R)-2,3-Dihydroxy-3-methylpentanoate + NADP+ <=> (R)-3-Hydroxy-3-methyl-2-oxopentanoate + NADPH + H+ (R05068, EC 1.1.1.86). Catalysed by ketol-acid reductoisomerase: GZ22_05940.
9) (R)-2,3-Dihydroxy-3-methylpentanoate => (S)-3-Methyl-2-oxopentanoic acid. (R)-2,3-Dihydroxy-3-methylpentanoate <=> (S)-3-Methyl-2-oxopentanoic acid + H2O (R05070, EC 4.2.1.9). Catalysed by dihydroxy-acid dehydratase: GZ22_05955.
10) (S)-3-Methyl-2-oxopentanoic acid <=> L-Isoleucine. L-Isoleucine + 2-Oxoglutarate <=> (S)-3-Methyl-2-oxopentanoic acid + L-Glutamate (R02199, EC 2.6.1.42). Catalysed by branched-chain amino acid aminotransferase: GZ22_07830.

[Lysine biosynthesis, acetyl-DAP pathway, aspartate => lysine (module M00525, complete in this genome)]
1) L-Aspartate => 4-Phospho-L-aspartate. ATP + L-Aspartate <=> ADP + 4-Phospho-L-aspartate (R00480, EC 2.7.2.4). Catalysed by aspartate kinase: GZ22_07130, GZ22_08835.
2) 4-Phospho-L-aspartate => L-Aspartate 4-semialdehyde. L-Aspartate 4-semialdehyde + Orthophosphate + NADP+ <=> 4-Phospho-L-aspartate + NADPH + H+ (R02291, EC 1.2.1.11). Catalysed by aspartate-semialdehyde dehydrogenase: GZ22_07125.
3) L-Aspartate 4-semialdehyde => (2S,4S)-4-Hydroxy-2,3,4,5-tetrahydrodipicolinate. L-Aspartate 4-semialdehyde + Pyruvate <=> (2S,4S)-4-Hydroxy-2,3,4,5-tetrahydrodipicolinate + H2O (R10147, EC 4.3.3.7). Catalysed by 4-hydroxy-tetrahydrodipicolinate synthase: GZ22_00040, GZ22_07135.
4) (2S,4S)-4-Hydroxy-2,3,4,5-tetrahydrodipicolinate => 2,3,4,5-Tetrahydrodipicolinate. 2,3,4,5-Tetrahydrodipicolinate + NAD+ + H2O <=> (2S,4S)-4-Hydroxy-2,3,4,5-tetrahydrodipicolinate + NADH + H+ (R04198, EC 1.17.1.8). Catalysed by 4-hydroxy-tetrahydrodipicolinate reductase: GZ22_08320. Alternatively: 2,3,4,5-Tetrahydrodipicolinate + NADP+ + H2O <=> (2S,4S)-4-Hydroxy-2,3,4,5-tetrahydrodipicolinate + NADPH + H+ (R04199, EC 1.17.1.8). Catalysed by 4-hydroxy-tetrahydrodipicolinate reductase: GZ22_08320.
5) 2,3,4,5-Tetrahydrodipicolinate => N-Acetyl-L-2-amino-6-oxopimelate. 2,3,4,5-Tetrahydrodipicolinate + Acetyl-CoA + H2O <=> N-Acetyl-L-2-amino-6-oxopimelate + CoA (R04364, EC 2.3.1.89). Catalysed by tetrahydrodipicolinate N-acetyltransferase: GZ22_06075.
6) N-Acetyl-L-2-amino-6-oxopimelate => N6-Acetyl-LL-2,6-diaminoheptanedioate. N6-Acetyl-LL-2,6-diaminoheptanedioate + 2-Oxoglutarate <=> N-Acetyl-L-2-amino-6-oxopimelate + L-Glutamate (R04467, EC 2.6.1.-). Catalysed by aminotransferase: GZ22_06040.
7) N6-Acetyl-LL-2,6-diaminoheptanedioate => LL-2,6-Diaminoheptanedioate. N6-Acetyl-LL-2,6-diaminoheptanedioate + H2O <=> Acetate + LL-2,6-Diaminoheptanedioate (R02733, EC 3.5.1.47). Catalysed by N-acetyldiaminopimelate deacetylase: GZ22_06080.
8) LL-2,6-Diaminoheptanedioate <=> meso-2,6-Diaminoheptanedioate (R02735, EC 5.1.1.7). Catalysed by diaminopimelate epimerase: GZ22_17365.
9) meso-2,6-Diaminoheptanedioate => L-Lysine. meso-2,6-Diaminoheptanedioate <=> L-Lysine + CO2 (R00451, EC 4.1.1.20). Catalysed by diaminopimelate decarboxylase: GZ22_08630.

[Histidine biosynthesis, PRPP => histidine (module M00026, complete in this genome)]
1) 5-Phospho-alpha-D-ribose 1-diphosphate => 1-(5-Phospho-D-ribosyl)-ATP. 1-(5-Phospho-D-ribosyl)-ATP + Diphosphate <=> ATP + 5-Phospho-alpha-D-ribose 1-diphosphate (R01071, EC 2.4.2.17). Catalysed by ATP phosphoribosyltransferase: GZ22_07730; ATP phosphoribosyltransferase regulatory subunit: GZ22_07725.
2) 1-(5-Phospho-D-ribosyl)-ATP => Phosphoribosyl-AMP. 1-(5-Phospho-D-ribosyl)-ATP + H2O <=> Phosphoribosyl-AMP + Diphosphate (R04035, EC 3.6.1.31). Catalysed by phosphoribosyl-AMP cyclohydrolase / phosphoribosyl-ATP pyrophosphohydrolase: GZ22_07755.
3) Phosphoribosyl-AMP => 5-(5-Phospho-D-ribosylaminoformimino)-1-(5-phosphoribosyl)-imidazole-4-carboxamide. Phosphoribosyl-AMP + H2O <=> 5-(5-Phospho-D-ribosylaminoformimino)-1-(5-phosphoribosyl)-imidazole-4-carboxamide (R04037, EC 3.5.4.19). Catalysed by phosphoribosyl-AMP cyclohydrolase / phosphoribosyl-ATP pyrophosphohydrolase: GZ22_07755.
4) 5-(5-Phospho-D-ribosylaminoformimino)-1-(5-phosphoribosyl)-imidazole-4-carboxamide <=> N-(5'-Phospho-D-1'-ribulosylformimino)-5-amino-1-(5''-phospho-D-ribosyl)-4-imidazolecarboxamide (R04640, EC 5.3.1.16). Catalysed by phosphoribosylformimino-5-aminoimidazole carboxamide ribotide isomerase: GZ22_14015.
5) N-(5'-Phospho-D-1'-ribulosylformimino)-5-amino-1-(5''-phospho-D-ribosyl)-4-imidazolecarboxamide => D-erythro-1-(Imidazol-4-yl)glycerol 3-phosphate. N-(5'-Phospho-D-1'-ribulosylformimino)-5-amino-1-(5''-phospho-D-ribosyl)-4-imidazolecarboxamide + L-Glutamine <=> D-erythro-1-(Imidazol-4-yl)glycerol 3-phosphate + 1-(5'-Phosphoribosyl)-5-amino-4-imidazolecarboxamide + L-Glutamate (R04558, EC 4.3.2.10). Catalysed by imidazole glycerol-phosphate synthase subunit HisF: GZ22_07750; imidazole glycerol-phosphate synthase subunit HisH: hisH (GZ22_07745).
6) D-erythro-1-(Imidazol-4-yl)glycerol 3-phosphate => 3-(Imidazol-4-yl)-2-oxopropyl phosphate. D-erythro-1-(Imidazol-4-yl)glycerol 3-phosphate <=> 3-(Imidazol-4-yl)-2-oxopropyl phosphate + H2O (R03457, EC 4.2.1.19). Catalysed by imidazoleglycerol-phosphate dehydratase: hisB (GZ22_07740).
7) 3-(Imidazol-4-yl)-2-oxopropyl phosphate => L-Histidinol phosphate. L-Histidinol phosphate + 2-Oxoglutarate <=> 3-(Imidazol-4-yl)-2-oxopropyl phosphate + L-Glutamate (R03243, EC 2.6.1.9). Catalysed by histidinol-phosphate aminotransferase: GZ22_08375.
8) L-Histidinol phosphate => L-Histidinol. L-Histidinol phosphate + H2O <=> L-Histidinol + Orthophosphate (R03013, EC 3.1.3.15). Catalysed by histidinol-phosphatase (PHP family): GZ22_00955, GZ22_07720, GZ22_11860, GZ22_14540.
9) L-Histidinol => L-Histidinal. L-Histidinol + NAD+ <=> L-Histidinal + NADH + H+ (R03012, EC 1.1.1.23). Catalysed by histidinol dehydrogenase: GZ22_07735.
10) L-Histidinal => L-Histidine. L-Histidinal + H2O + NAD+ <=> L-Histidine + NADH + H+ (R01163, EC 1.1.1.23). Catalysed by histidinol dehydrogenase: GZ22_07735.

[Shikimate pathway, phosphoenolpyruvate + erythrose-4P => chorismate (module M00022, complete in this genome)]
1) Phosphoenolpyruvate + D-Erythrose 4-phosphate => 2-Dehydro-3-deoxy-D-arabino-heptonate 7-phosphate. Phosphoenolpyruvate + D-Erythrose 4-phosphate + H2O <=> 2-Dehydro-3-deoxy-D-arabino-heptonate 7-phosphate + Orthophosphate (R01826, EC 2.5.1.54). Catalysed by 3-deoxy-7-phosphoheptulonate synthase / chorismate mutase: GZ22_11035, GZ22_14985.
2) 2-Dehydro-3-deoxy-D-arabino-heptonate 7-phosphate => 3-Dehydroquinate. 2-Dehydro-3-deoxy-D-arabino-heptonate 7-phosphate <=> 3-Dehydroquinate + Orthophosphate (R03083, EC 4.2.3.4). Catalysed by 3-dehydroquinate synthase: GZ22_08385.
3) 3-Dehydroquinate => 3-Dehydroshikimate. 3-Dehydroquinate <=> 3-Dehydroshikimate + H2O (R03084, EC 4.2.1.10). Catalysed by 3-dehydroquinate dehydratase I: GZ22_10365; 3-dehydroquinate dehydratase II: GZ22_09050.
4) 3-Dehydroshikimate => Shikimate. Shikimate + NADP+ <=> 3-Dehydroshikimate + NADPH + H+ (R02413, EC 1.1.1.25). Catalysed by shikimate dehydrogenase: GZ22_09580.
5) Shikimate => Shikimate 3-phosphate. ATP + Shikimate <=> ADP + Shikimate 3-phosphate (R02412, EC 2.7.1.71). Catalysed by shikimate kinase: GZ22_01045.
6) Shikimate 3-phosphate => 5-O-(1-Carboxyvinyl)-3-phosphoshikimate. Phosphoenolpyruvate + Shikimate 3-phosphate <=> Orthophosphate + 5-O-(1-Carboxyvinyl)-3-phosphoshikimate (R03460, EC 2.5.1.19). Catalysed by 3-phosphoshikimate 1-carboxyvinyltransferase: GZ22_08365.
7) 5-O-(1-Carboxyvinyl)-3-phosphoshikimate => Chorismate. 5-O-(1-Carboxyvinyl)-3-phosphoshikimate <=> Chorismate + Orthophosphate (R01714, EC 4.2.3.5). Catalysed by chorismate synthase: GZ22_08390.

[Glycolysis, core module involving three-carbon compounds (module M00002, complete in this genome)]
1) Glycerone phosphate <=> D-Glyceraldehyde 3-phosphate. D-Glyceraldehyde 3-phosphate <=> Glycerone phosphate (R01015, EC 5.3.1.1). Catalysed by triosephosphate isomerase (TIM): tpiA (GZ22_16830).
2) D-Glyceraldehyde 3-phosphate <=> 3-Phospho-D-glyceroyl phosphate. D-Glyceraldehyde 3-phosphate + Orthophosphate + NAD+ <=> 3-Phospho-D-glyceroyl phosphate + NADH + H+ (R01061, EC 1.2.1.12, 1.2.1.59). Catalysed by glyceraldehyde 3-phosphate dehydrogenase (phosphorylating): GZ22_16820; glyceraldehyde-3-phosphate dehydrogenase (NAD(P)+) (phosphorylating): GZ22_10750. Alternatively: D-Glyceraldehyde 3-phosphate + Orthophosphate + NADP+ <=> 3-Phospho-D-glyceroyl phosphate + NADPH + H+ (R01063, EC 1.2.1.59). Catalysed by glyceraldehyde-3-phosphate dehydrogenase (NAD(P)+) (phosphorylating): GZ22_10750.
3) 3-Phospho-D-glyceroyl phosphate <=> 3-Phospho-D-glycerate. ATP + 3-Phospho-D-glycerate <=> ADP + 3-Phospho-D-glyceroyl phosphate (R01512, EC 2.7.2.3). Catalysed by phosphoglycerate kinase: pgk (GZ22_16825).
4) 3-Phospho-D-glycerate <=> 2-Phospho-D-glycerate. 2-Phospho-D-glycerate <=> 3-Phospho-D-glycerate (R01518, EC 5.4.2.11, 5.4.2.12). Catalysed by 2,3-bisphosphoglycerate-dependent phosphoglycerate mutase: GZ22_04160, GZ22_08020, GZ22_14680; 2,3-bisphosphoglycerate-independent phosphoglycerate mutase: GZ22_16835.
5) 2-Phospho-D-glycerate <=> Phosphoenolpyruvate. 2-Phospho-D-glycerate <=> Phosphoenolpyruvate + H2O (R00658, EC 4.2.1.11). Catalysed by enolase 1/2/3: eno (GZ22_16840).
6) Phosphoenolpyruvate => Pyruvate. ATP + Pyruvate <=> ADP + Phosphoenolpyruvate (R00200, EC 2.7.1.40). Catalysed by pyruvate kinase: GZ22_10810.

[Tryptophan biosynthesis, chorismate => tryptophan (module M00023, complete in this genome)]
1) Chorismate => Anthranilate. Chorismate + Ammonia <=> Anthranilate + Pyruvate + H2O (R00985, EC 4.1.3.27). Catalysed by anthranilate synthase component I: GZ22_14780; anthranilate synthase component II: GZ22_14785. Alternatively: Chorismate + L-Glutamine <=> Anthranilate + Pyruvate + L-Glutamate (R00986, EC 4.1.3.27). Catalysed by anthranilate synthase component I: GZ22_14780; anthranilate synthase component II: GZ22_14785.
2) Anthranilate => N-(5-Phospho-D-ribosyl)anthranilate. N-(5-Phospho-D-ribosyl)anthranilate + Diphosphate <=> Anthranilate + 5-Phospho-alpha-D-ribose 1-diphosphate (R01073, EC 2.4.2.18). Catalysed by anthranilate phosphoribosyltransferase: GZ22_14790.
3) N-(5-Phospho-D-ribosyl)anthranilate <=> 1-(2-Carboxyphenylamino)-1-deoxy-D-ribulose 5-phosphate (R03509, EC 5.3.1.24). Catalysed by phosphoribosylanthranilate isomerase: GZ22_14800.
4) 1-(2-Carboxyphenylamino)-1-deoxy-D-ribulose 5-phosphate => Indoleglycerol phosphate. 1-(2-Carboxyphenylamino)-1-deoxy-D-ribulose 5-phosphate <=> Indoleglycerol phosphate + CO2 + H2O (R03508, EC 4.1.1.48). Catalysed by indole-3-glycerol phosphate synthase: GZ22_14795.
5) Indoleglycerol phosphate => L-Tryptophan. L-Serine + Indoleglycerol phosphate <=> L-Tryptophan + D-Glyceraldehyde 3-phosphate + H2O (R02722, EC 4.2.1.20). Catalysed by tryptophan synthase alpha chain: GZ22_14810; tryptophan synthase beta chain: GZ22_14805.

[Threonine biosynthesis, aspartate => homoserine => threonine (module M00018, complete in this genome)]
1) L-Aspartate => 4-Phospho-L-aspartate. Reaction R00480 (GZ22_07130, GZ22_08835), as in step 1 of module M00525.
2) 4-Phospho-L-aspartate => L-Aspartate 4-semialdehyde. Reaction R02291 (GZ22_07125), as in step 2 of module M00525.
3) L-Aspartate 4-semialdehyde => L-Homoserine. L-Homoserine + NAD+ <=> L-Aspartate 4-semialdehyde + NADH + H+ (R01773, EC 1.1.1.3). Catalysed by homoserine dehydrogenase: GZ22_17335. Alternatively: L-Homoserine + NADP+ <=> L-Aspartate 4-semialdehyde + NADPH + H+ (R01775, EC 1.1.1.3). Catalysed by homoserine dehydrogenase: GZ22_17335.
4) L-Homoserine => O-Phospho-L-homoserine. ATP + L-Homoserine <=> ADP + O-Phospho-L-homoserine (R01771, EC 2.7.1.39). Catalysed by homoserine kinase: GZ22_17345.
5) O-Phospho-L-homoserine => L-Threonine. O-Phospho-L-homoserine + H2O <=> L-Threonine + Orthophosphate (R01466, EC 4.2.3.1). Catalysed by threonine synthase: GZ22_17340.

[Cysteine biosynthesis, methionine => cysteine (module M00609, complete in this genome)]
1) L-Methionine => S-Adenosyl-L-methionine. Orthophosphate + Diphosphate + S-Adenosyl-L-methionine <=> ATP + L-Methionine + H2O (R00177, EC 2.5.1.6). Catalysed by S-adenosylmethionine synthetase: GZ22_17570.
2) S-Adenosyl-L-methionine <=> S-Adenosyl-L-homocysteine (R10404, EC 2.1.1.-). Catalysed by putative AdoMet-dependent methyltransferase: GZ22_04615.
3) S-Adenosyl-L-homocysteine => S-Ribosyl-L-homocysteine. S-Adenosyl-L-homocysteine + H2O <=> S-Ribosyl-L-homocysteine + Adenine (R00194, EC 3.2.2.9). Catalysed by adenosylhomocysteine nucleosidase: GZ22_09645.
4) S-Ribosyl-L-homocysteine => L-Homocysteine. S-Ribosyl-L-homocysteine <=> (S)-4,5-Dihydroxypentane-2,3-dione + L-Homocysteine (R01291, EC 4.4.1.21). Catalysed by S-ribosylhomocysteine lyase: GZ22_04620.
5) L-Homocysteine => L-Cystathionine. O-Acetyl-L-serine + L-Homocysteine <=> L-Cystathionine + Acetate (R10305, EC 2.5.1.134). Catalysed by cystathionine beta-synthase (O-acetyl-L-serine): GZ22_04625.
6) L-Cystathionine => L-Cysteine. L-Cystathionine + H2O <=> L-Cysteine + Ammonia + 2-Oxobutanoate (R01001, EC 4.4.1.1). Catalysed by cystathionine gamma-lyase / homocysteine desulfhydrase: GZ22_04630.

[Ornithine biosynthesis, glutamate => ornithine (module M00028, complete in this genome)]
1) L-Glutamate => N-Acetyl-L-glutamate. Acetyl-CoA + L-Glutamate <=> CoA + N-Acetyl-L-glutamate (R00259, EC 2.3.1.1). Catalysed by glutamate N-acetyltransferase / amino-acid N-acetyltransferase: GZ22_14565.
2) N-Acetyl-L-glutamate => N-Acetyl-L-glutamate 5-phosphate. ATP + N-Acetyl-L-glutamate <=> ADP + N-Acetyl-L-glutamate 5-phosphate (R02649, EC 2.7.2.8). Catalysed by acetylglutamate kinase: GZ22_14570.
3) N-Acetyl-L-glutamate 5-phosphate => N-Acetyl-L-glutamate 5-semialdehyde. N-Acetyl-L-glutamate 5-semialdehyde + Orthophosphate + NADP+ <=> N-Acetyl-L-glutamate 5-phosphate + NADPH + H+ (R03443, EC 1.2.1.38). Catalysed by N-acetyl-gamma-glutamyl-phosphate reductase: argC (GZ22_14560).
4) N-Acetyl-L-glutamate 5-semialdehyde => N-Acetylornithine. N-Acetylornithine + 2-Oxoglutarate <=> N-Acetyl-L-glutamate 5-semialdehyde + L-Glutamate (R02283, EC 2.6.1.11). Catalysed by acetylornithine/N-succinyldiaminopimelate aminotransferase: GZ22_14575.
5) N-Acetylornithine => L-Ornithine. N-Acetylornithine + L-Glutamate <=> L-Ornithine + N-Acetyl-L-glutamate (R02282, EC 2.3.1.35). Catalysed by glutamate N-acetyltransferase / amino-acid N-acetyltransferase: GZ22_14565.

[Pentose phosphate pathway, non-oxidative phase, fructose-6P => ribose-5P (module M00007, complete in this genome)]
1) D-Fructose 6-phosphate + D-Glyceraldehyde 3-phosphate <=> D-Erythrose 4-phosphate + D-Xylulose 5-phosphate (R01067, EC 2.2.1.1). Catalysed by transketolase: GZ22_02480, GZ22_02485, GZ22_07380.
2) D-Erythrose 4-phosphate + D-Fructose 6-phosphate <=> Sedoheptulose 7-phosphate + D-Glyceraldehyde 3-phosphate. Sedoheptulose 7-phosphate + D-Glyceraldehyde 3-phosphate <=> D-Erythrose 4-phosphate + D-Fructose 6-phosphate (R08575, EC 2.2.1.2). Catalysed by transaldolase: GZ22_15180.
3) Sedoheptulose 7-phosphate + D-Glyceraldehyde 3-phosphate <=> D-Ribose 5-phosphate + D-Xylulose 5-phosphate (R01641, EC 2.2.1.1). Catalysed by transketolase: GZ22_02480, GZ22_02485, GZ22_07380.
4) D-Xylulose 5-phosphate <=> D-Ribulose 5-phosphate. D-Ribulose 5-phosphate <=> D-Xylulose 5-phosphate (R01529, EC 5.1.3.1). Catalysed by ribulose-phosphate 3-epimerase: GZ22_06635.
5) D-Ribulose 5-phosphate <=> D-Ribose 5-phosphate. D-Ribose 5-phosphate <=> D-Ribulose 5-phosphate (R01056, EC 5.3.1.6). Catalysed by ribose 5-phosphate isomerase B: GZ22_15245.

[Citrate cycle, first carbon oxidation, oxaloacetate => 2-oxoglutarate (module M00010, complete in this genome)]
1) Oxaloacetate + Acetyl-CoA => Citrate. Citrate + CoA <=> Acetyl-CoA + H2O + Oxaloacetate (R00351, EC 2.3.3.5). Catalysed by 2-methylcitrate synthase: GZ22_10790.
2) Citrate => Isocitrate. Citrate <=> cis-Aconitate + H2O (R01325, EC 4.2.1.3). Catalysed by aconitate hydratase A / 2-methylisocitrate dehydratase: GZ22_07450. Then: Isocitrate <=> cis-Aconitate + H2O (R01900, EC 4.2.1.3). Catalysed by aconitate hydratase A / 2-methylisocitrate dehydratase: GZ22_07450. Alternatively: Citrate <=> Isocitrate (R01324, EC 4.2.1.3). Catalysed by aconitate hydratase A / 2-methylisocitrate dehydratase: GZ22_07450.
3) Isocitrate => 2-Oxoglutarate. Isocitrate + NADP+ <=> Oxalosuccinate + NADPH + H+ (R01899, EC 1.1.1.42). Catalysed by isocitrate dehydrogenase: GZ22_10785. Then: Oxalosuccinate <=> 2-Oxoglutarate + CO2 (R00268, EC 1.1.1.42). Catalysed by isocitrate dehydrogenase: GZ22_10785. Alternatively: Isocitrate + NADP+ <=> 2-Oxoglutarate + CO2 + NADPH + H+ (R00267, EC 1.1.1.42). Catalysed by isocitrate dehydrogenase: GZ22_10785.

[Proline biosynthesis, glutamate => proline (module M00015, complete in this genome)]
1) L-Glutamate => L-Glutamyl 5-phosphate. ATP + L-Glutamate <=> ADP + L-Glutamyl 5-phosphate (R00239, EC 2.7.2.11). Catalysed by glutamate 5-kinase: GZ22_07835, GZ22_12080.
2) L-Glutamyl 5-phosphate => L-Glutamate 5-semialdehyde. L-Glutamate 5-semialdehyde + Orthophosphate + NADP+ <=> L-Glutamyl 5-phosphate + NADPH + H+ (R03313, EC 1.2.1.41). Catalysed by glutamate-5-semialdehyde dehydrogenase: proA (GZ22_12085).
3) L-Glutamate 5-semialdehyde => (S)-1-Pyrroline-5-carboxylate. L-Glutamate 5-semialdehyde <=> (S)-1-Pyrroline-5-carboxylate + H2O (R03314). Non-enzymatic.
4) (S)-1-Pyrroline-5-carboxylate => L-Proline. L-Proline + NADP+ <=> (S)-1-Pyrroline-5-carboxylate + NADPH + H+ (R01251, EC 1.5.1.2). Catalysed by pyrroline-5-carboxylate reductase: GZ22_11645, GZ22_12075.

[Arginine biosynthesis, ornithine => arginine (module M00844, complete in this genome)]
1) Carbamoyl phosphate + L-Ornithine => L-Citrulline. Carbamoyl phosphate + L-Ornithine <=> Orthophosphate + L-Citrulline (R01398, EC 2.1.3.3). Catalysed by ornithine carbamoyltransferase: GZ22_01550.
2) L-Citrulline + L-Aspartate => N-(L-Arginino)succinate. ATP + L-Citrulline + L-Aspartate <=> AMP + Diphosphate + N-(L-Arginino)succinate (R01954, EC 6.3.4.5). Catalysed by argininosuccinate synthase: GZ22_01530.
3) N-(L-Arginino)succinate => L-Arginine + Fumarate. N-(L-Arginino)succinate <=> Fumarate + L-Arginine (R01086, EC 4.3.2.1). Catalysed by argininosuccinate lyase: GZ22_01535.

[Cysteine biosynthesis, serine => cysteine (module M00021, complete in this genome)]
1) L-Serine => O-Acetyl-L-serine. L-Serine + Acetyl-CoA <=> O-Acetyl-L-serine + CoA (R00586, EC 2.3.1.30). Catalysed by serine O-acetyltransferase: GZ22_17685.
2) O-Acetyl-L-serine + Hydrogen sulfide => L-Cysteine. O-Acetyl-L-serine + Hydrogen sulfide <=> L-Cysteine + Acetate (R00897, EC 2.5.1.47). Catalysed by cysteine synthase: GZ22_11215.

[Lysine biosynthesis, succinyl-DAP pathway, aspartate => lysine (module M00016, partly present)]
1) L-Aspartate => 4-Phospho-L-aspartate. Reaction R00480 (GZ22_07130, GZ22_08835), as in step 1 of module M00525.
2) 4-Phospho-L-aspartate => L-Aspartate 4-semialdehyde. Reaction R02291 (GZ22_07125), as in step 2 of module M00525.
3) L-Aspartate 4-semialdehyde => (2S,4S)-4-Hydroxy-2,3,4,5-tetrahydrodipicolinate. Reaction R10147 (GZ22_00040, GZ22_07135), as in step 3 of module M00525.
4) (2S,4S)-4-Hydroxy-2,3,4,5-tetrahydrodipicolinate => 2,3,4,5-Tetrahydrodipicolinate. Reaction R04198 (GZ22_08320), as in step 4 of module M00525. Alternatively: Reaction R04199 (GZ22_08320), as in step 4 of module M00525.
5) 2,3,4,5-Tetrahydrodipicolinate => N-Succinyl-2-L-amino-6-oxoheptanedioate. Reaction R04365. No gene is listed for this step.
6) N-Succinyl-2-L-amino-6-oxoheptanedioate => N-Succinyl-LL-2,6-diaminoheptanedioate. N-Succinyl-LL-2,6-diaminoheptanedioate + 2-Oxoglutarate <=> N-Succinyl-2-L-amino-6-oxoheptanedioate + L-Glutamate (R04475, EC 2.6.1.17). Catalysed by acetylornithine/N-succinyldiaminopimelate aminotransferase: GZ22_14575.
7) N-Succinyl-LL-2,6-diaminoheptanedioate => LL-2,6-Diaminoheptanedioate. N-Succinyl-LL-2,6-diaminoheptanedioate + H2O <=> Succinate + LL-2,6-Diaminoheptanedioate (R02734, EC 3.5.1.18). Catalysed by succinyl-diaminopimelate desuccinylase: GZ22_11145.
8) LL-2,6-Diaminoheptanedioate => meso-2,6-Diaminoheptanedioate. Reaction R02735 (GZ22_17365), as in step 8 of module M00525.
9) meso-2,6-Diaminoheptanedioate => L-Lysine. Reaction R00451 (GZ22_08630), as in step 9 of module M00525.

[Methionine biosynthesis, aspartate => homoserine => methionine (module M00017, partly present)]
1) L-Aspartate => 4-Phospho-L-aspartate. Reaction R00480 (GZ22_07130, GZ22_08835), as in step 1 of module M00525.
2) 4-Phospho-L-aspartate => L-Aspartate 4-semialdehyde. Reaction R02291 (GZ22_07125), as in step 2 of module M00525.
3) L-Aspartate 4-semialdehyde => L-Homoserine. Reaction R01773 (GZ22_17335), as in step 3 of module M00018. Alternatively: Reaction R01775 (GZ22_17335), as in step 3 of module M00018.
4) L-Homoserine => O-Succinyl-L-homoserine. Succinyl-CoA + L-Homoserine <=> CoA + O-Succinyl-L-homoserine (R01777, EC 2.3.1.46). Catalysed by homoserine O-acetyltransferase/O-succinyltransferase: GZ22_16755.
5) O-Succinyl-L-homoserine => L-Cystathionine. O-Succinyl-L-homoserine + L-Cysteine <=> L-Cystathionine + Succinate (R03260, EC 2.5.1.48). Catalysed by cystathionine gamma-synthase: GZ22_04200.
6) From the product of step 3: L-Homoserine => O-Phospho-L-homoserine. Reaction R01771 (GZ22_17345), as in step 4 of module M00018.
7) O-Phospho-L-homoserine => L-Cystathionine. Reaction R13363. No gene is listed for this step.
8) L-Cystathionine => L-Homocysteine. L-Cystathionine + H2O <=> L-Homocysteine + Ammonia + Pyruvate (R01286, EC 4.4.1.13). Catalysed by cysteine-S-conjugate beta-lyase: GZ22_04205; cysteine-S-conjugate beta-lyase: GZ22_17445.
9) L-Homocysteine => L-Methionine. Reaction R00946 or R04405. No gene is listed for this step.

[Phenylalanine biosynthesis, chorismate => phenylpyruvate => phenylalanine (module M00024, partly present)]
1) Chorismate <=> Prephenate (R01715, EC 5.4.99.5). Catalysed by chorismate mutase: GZ22_08380; chorismate mutase: GZ22_09860; 3-deoxy-7-phosphoheptulonate synthase / chorismate mutase: GZ22_11035, GZ22_14985.
2) Prephenate => Phenylpyruvate. Prephenate <=> Phenylpyruvate + H2O + CO2 (R01373, EC 4.2.1.51). Catalysed by prephenate dehydratase: GZ22_09855.
3) Phenylpyruvate => L-Phenylalanine. L-Phenylalanine + 2-Oxoglutarate <=> Phenylpyruvate + L-Glutamate (R00694, EC 2.6.1.9). Catalysed by histidinol-phosphate aminotransferase: GZ22_08375.

[Tyrosine biosynthesis, chorismate => HPP => tyrosine (module M00025, partly present)]
1) Chorismate => Prephenate. Reaction R01715 (GZ22_08380, GZ22_09860, GZ22_11035, GZ22_14985), as in step 1 of module M00024.
2) Prephenate => 3-(4-Hydroxyphenyl)pyruvate. Prephenate + NAD+ <=> 3-(4-Hydroxyphenyl)pyruvate + CO2 + NADH + H+ (R01728, EC 1.3.1.12). Catalysed by prephenate dehydrogenase: GZ22_08370.
3) 3-(4-Hydroxyphenyl)pyruvate => L-Tyrosine. L-Tyrosine + 2-Oxoglutarate <=> 3-(4-Hydroxyphenyl)pyruvate + L-Glutamate (R00734, EC 2.6.1.9). Catalysed by histidinol-phosphate aminotransferase: GZ22_08375.

[Isoleucine biosynthesis, pyruvate => 2-oxobutanoate (module M00535, partly present)]
1) Pyruvate => (R)-2-Methylmalate. Reaction R07399. No gene is listed for this step.
2) (R)-2-Methylmalate => 2-Methylmaleate. (R)-2-Methylmalate <=> 2-Methylmaleate + H2O (R03896, EC 4.2.1.35). Catalysed by 3-isopropylmalate/(R)-2-methylmalate dehydratase large subunit: GZ22_05925; 3-isopropylmalate/(R)-2-methylmalate dehydratase small subunit: GZ22_05920.
3) 2-Methylmaleate => D-erythro-3-Methylmalate. 2-Methylmaleate + H2O <=> D-erythro-3-Methylmalate (R03898, EC 4.2.1.35). Catalysed by 3-isopropylmalate/(R)-2-methylmalate dehydratase large subunit: GZ22_05925; 3-isopropylmalate/(R)-2-methylmalate dehydratase small subunit: GZ22_05920.
4) D-erythro-3-Methylmalate => 2-Oxobutanoate. 2-Oxobutanoate + CO2 + NADH + H+ <=> D-erythro-3-Methylmalate + NAD+ (R00994, EC 1.1.1.85). Catalysed by 3-isopropylmalate dehydrogenase: GZ22_05930.

[Formaldehyde assimilation, ribulose monophosphate pathway (module M00345, partly present)]
1) D-Ribulose 5-phosphate + Formaldehyde <=> D-arabino-Hex-3-ulose 6-phosphate. Reaction R05338. No gene is listed for this step.
2) D-arabino-Hex-3-ulose 6-phosphate <=> D-Fructose 6-phosphate. Reaction R05339. No gene is listed for this step.
3) D-Fructose 6-phosphate <=> D-Fructose 1,6-bisphosphate. ATP + D-Fructose 6-phosphate <=> ADP + D-Fructose 1,6-bisphosphate (R00756, EC 2.7.1.11). Catalysed by 6-phosphofructokinase 1: GZ22_10815, GZ22_16205.
4) D-Fructose 1,6-bisphosphate <=> D-Glyceraldehyde 3-phosphate. D-Fructose 1,6-bisphosphate <=> Glycerone phosphate + D-Glyceraldehyde 3-phosphate (R01068, EC 4.1.2.13). Catalysed by fructose-bisphosphate aldolase, class I: GZ22_13450; fructose-bisphosphate aldolase, class II: GZ22_15175.

[Further reactions]
- L-Threonine => 2-Oxobutanoate. L-Threonine <=> 2-Oxobutanoate + Ammonia (R00996, EC 4.3.1.19). Catalysed by threonine dehydratase: GZ22_05915.
- 3-Phospho-D-glycerate <=> 3-Phosphonooxypyruvate. 3-Phospho-D-glycerate + NAD+ <=> 3-Phosphonooxypyruvate + NADH + H+ (R01513, EC 1.1.1.95). Catalysed by D-3-phosphoglycerate dehydrogenase / 2-oxoglutarate reductase: GZ22_11850.
- L-Arogenate => L-Phenylalanine. L-Arogenate <=> L-Phenylalanine + H2O + CO2 (R00691, EC 4.2.1.51). Catalysed by prephenate dehydratase: GZ22_09855.
- D-Ribose 5-phosphate => 5-Phospho-alpha-D-ribose 1-diphosphate. ATP + D-Ribose 5-phosphate <=> AMP + 5-Phospho-alpha-D-ribose 1-diphosphate (R01049, EC 2.7.6.1). Catalysed by ribose-phosphate pyrophosphokinase: GZ22_11375.
- Pyruvate => Oxaloacetate. ATP + Pyruvate + HCO3- <=> ADP + Orthophosphate + Oxaloacetate (R00344, EC 6.4.1.1). Catalysed by pyruvate carboxylase: GZ22_06250.
- 3-Methyl-2-oxobutanoic acid => alpha-Isopropylmalate. alpha-Isopropylmalate + CoA <=> Acetyl-CoA + 3-Methyl-2-oxobutanoic acid + H2O (R01213, EC 2.3.3.13). Catalysed by 2-isopropylmalate synthase: GZ22_05935.
- alpha-Isopropylmalate => (2R,3S)-3-Isopropylmalate. (2R,3S)-3-Isopropylmalate <=> alpha-Isopropylmalate (R10170, EC 4.2.1.33). Catalysed by 3-isopropylmalate/(R)-2-methylmalate dehydratase large subunit: GZ22_05925; 3-isopropylmalate/(R)-2-methylmalate dehydratase small subunit: GZ22_05920.
- (2R,3S)-3-Isopropylmalate => 4-Methyl-2-oxopentanoate. (2R,3S)-3-Isopropylmalate + NAD+ <=> 4-Methyl-2-oxopentanoate + CO2 + NADH + H+ (R10052, EC 1.1.1.85). Catalysed by 3-isopropylmalate dehydrogenase: GZ22_05930.
- L-Aspartate => L-Asparagine. ATP + L-Aspartate + L-Glutamine + H2O <=> AMP + Diphosphate + L-Asparagine + L-Glutamate (R00578, EC 6.3.5.4). Catalysed by asparagine synthase (glutamine-hydrolysing): GZ22_05020, GZ22_17575.
- L-Glutamate => L-Glutamine. ATP + L-Glutamate + Ammonia <=> ADP + Orthophosphate + L-Glutamine (R00253, EC 6.3.1.2). Catalysed by glutamine synthetase: GZ22_07315.
- L-Glutamine => L-Glutamate. 2 L-Glutamate + NADP+ <=> L-Glutamine + 2-Oxoglutarate + NADPH + H+ (R00114, EC 1.4.1.13). Catalysed by glutamate synthase (NADPH) small chain: GZ22_07815.
- L-Threonine <=> Glycine. L-Threonine <=> Glycine + Acetaldehyde (R00751, EC 4.1.2.48). Catalysed by threonine aldolase: GZ22_04610.
- Glycine <=> L-Serine. 5,10-Methylenetetrahydrofolate + Glycine + H2O <=> Tetrahydrofolate + L-Serine (R00945, EC 2.1.2.1). Catalysed by glycine hydroxymethyltransferase: GZ22_15255.
- L-Serine => Pyruvate. L-Serine <=> Pyruvate + Ammonia (R00220, EC 4.3.1.17, 4.3.1.19). Catalysed by L-serine dehydratase: GZ22_06665, GZ22_06670; threonine dehydratase: GZ22_05915.
- (S)-1-Pyrroline-5-carboxylate => L-Proline. L-Proline + NAD+ <=> (S)-1-Pyrroline-5-carboxylate + NADH + H+ (R01248, EC 1.5.1.2). Catalysed by pyrroline-5-carboxylate reductase: GZ22_11645, GZ22_12075.
- O-Phospho-L-serine => L-Cysteine. O-Phospho-L-serine + Hydrogen sulfide <=> L-Cysteine + Orthophosphate (R07274, EC 2.5.1.47). Catalysed by cysteine synthase: GZ22_11215.
- L-Histidinol => L-Histidine. L-Histidinol + 2 NAD+ + H2O <=> L-Histidine + 2 NADH + 2 H+ (R01158, EC 1.1.1.23). Catalysed by histidinol dehydrogenase: GZ22_07735.
- L-Leucine <=> 4-Methyl-2-oxopentanoate. L-Leucine + 2-Oxoglutarate <=> 4-Methyl-2-oxopentanoate + L-Glutamate (R01090, EC 2.6.1.42). Catalysed by branched-chain amino acid aminotransferase: GZ22_07830.

[Modules complete in this genome]
- Valine/isoleucine biosynthesis, pyruvate => valine / 2-oxobutanoate => isoleucine (M00019)
- Cysteine biosynthesis, serine => cysteine (M00021)
- Shikimate pathway, phosphoenolpyruvate + erythrose-4P => chorismate (M00022)
- Tryptophan biosynthesis, chorismate => tryptophan (M00023)
- Histidine biosynthesis, PRPP => histidine (M00026)
- Ornithine biosynthesis, glutamate => ornithine (M00028)
- Citrate cycle, first carbon oxidation, oxaloacetate => 2-oxoglutarate (M00010)
- Glycolysis, core module involving three-carbon compounds (M00002)
- PRPP biosynthesis, ribose-5P => PRPP (M00005)
- Lysine biosynthesis, acetyl-DAP pathway, aspartate => lysine (M00525)
- Pentose phosphate pathway, non-oxidative phase, fructose-6P => ribose-5P (M00007)
- Proline biosynthesis, glutamate => proline (M00015)
- Threonine biosynthesis, aspartate => homoserine => threonine (M00018)
- Isoleucine biosynthesis, threonine => 2-oxobutanoate => isoleucine (M00570)
- Leucine biosynthesis, 2-oxoisovalerate => 2-oxoisocaproate (M00432)
- Cysteine biosynthesis, methionine => cysteine (M00609)
- Arginine biosynthesis, ornithine => arginine (M00844)
